Pathway: Chlorocyclohexane and chlorobenzene degradation - Acinetobacter baumannii AYE
KEGG pathway aby00361
Organism: Acinetobacter baumannii AYE (Prokaryotes > Bacteria > other Gammaproteobacteria > Acinetobacter)
The steps and any description are KEGG's general ones. This genome's genes are matched to them by orthology.
Class: Metabolism > Xenobiotics biodegradation and metabolism

[Reactions]
- 4-Chlorocatechol => 3-Chloro-cis,cis-muconate. 4-Chlorocatechol + Oxygen <=> 3-Chloro-cis,cis-muconate (R04258, EC 1.13.11.1). Catalysed by catechol 1,2-dioxygenase: catA (ABAYE1718).
- 3-Chloro-cis,cis-muconate => Protoanemonin. 3-Chloro-cis,cis-muconate <=> Protoanemonin + Hydrochloric acid + CO2 (R05390, EC 5.5.1.1). Catalysed by muconate cycloisomerase: catB (ABAYE1720).
- Tetrachlorocatechol => Tetrachloro-cis,cis-muconate. Tetrachlorocatechol + Oxygen <=> Tetrachloro-cis,cis-muconate (R09134, EC 1.13.11.1). Catalysed by catechol 1,2-dioxygenase: catA.
